One subsystem of AGORA2 Escherichia coli O104 H4 str 11 03943, a genome-scale metabolic model of Escherichia coli O104 H4 str 11 03943, version 2.01: 33 reactions and 53 genes.

1. Alditol:NADP+ 1-oxidoreductase
   Glycitol + NADP+ <=> Aldose + H+ + NADPH  (cytosol)
   Genes: WP_001058807.1

2. Alditol:NAD+ 1-oxidoreductase
   Glycitol + NAD+ <=> Aldose + H+ + NADH  (cytosol)
   Genes: WP_001058807.1

3. alpha-D-Glucose:NADP+ 1-oxidoreductase
   NADP+ + D-glucitol <=> D-glucose + H+ + NADPH  (cytosol)
   Genes: WP_001058807.1

4. xylose isomerase, EC 5.3.1.5
   D-glucose <=> D-Fructose  (cytosol)
   Genes: (WP_001149592.1 or BAE63_RS06440) or (WP_000789986.1 or BAE63_RS10560)

5. D-Fructose 2-phosphate phosphatase
   beta-D-Fructose 2-phosphate + H2O <=> D-Fructose + H+ + phosphate  (cytosol)
   Genes: WP_001299673.1

6. Hexokinase (D-Fructose:ATP), EC 2.7.1.1, 2.7.1.4
   ATP + D-Fructose => ADP + D-Fructose 6-phosphate + H+  (cytosol)

7. ADP:D-fructose-6-phosphate 1-phosphotransferase
   ADP + D-Fructose 6-phosphate <=> AMP + D-Fructose 1,6-bisphosphate + H+  (cytosol)
   Genes: BAE63_RS12235 or WP_000350265.1 or BAE63_RS07760 or WP_001300603.1 or WP_000160872.1

8. mannitol-1-phosphate 5-dehydrogenase, EC 1.1.1.17
   D-Mannitol 1-phosphate + NAD+ <=> D-Fructose 6-phosphate + H+ + NADH  (cytosol)
   Genes: (WP_071524575.1 or WP_071589002.1 or WP_000645424.1 or BAE63_RS06635 or WP_071525581.1) or (WP_071589002.1 or WP_000645424.1 or BAE63_RS06635 or WP_071525581.1 or WP_071524575.1)

9. Mannose-6-Phosphate Isomerase, EC 5.3.1.8
   D-Mannose 6-phosphate <=> D-Fructose 6-phosphate  (cytosol)
   Genes: WP_001170701.1 or BAE63_RS15105 or BAE63_RS24300

10. sorbitol-6-phosphate dehydrogenase, EC 1.1.1.140
   NAD+ + D-Sorbitol 6-phosphate <=> D-Fructose 6-phosphate + H+ + NADH  (cytosol)
   Genes: BAE63_RS01280 or BAE63_RS01280

11. Ketohexokinase, EC 2.7.1.3
   ATP + D-Fructose => ADP + D-Fructose 1-phosphate + H+  (cytosol)
   Genes: BAE63_RS08970

12. D-Fructose 1-Phosphate D-Glyceraldehyde-3-Phosphate-Lyase, EC 4.1.2.13
   D-Fructose 1-phosphate <=> Dihydroxyacetone phosphate + D-Glyceraldehyde  (cytosol)
   Genes: BAE63_RS02510

13. L-fuculose 1-phosphate aldolase, EC 4.1.2.17
   L-Fuculose 1-phosphate <=> Dihydroxyacetone phosphate + (S)-lactaldehyde  (cytosol)
   Genes: BAE63_RS01815 or BAE63_RS04065

14. Rhamnulose-1-phosphate aldolase, EC 4.1.2.19
   L-Rhamnulose 1-phosphate <=> Dihydroxyacetone phosphate + (S)-lactaldehyde  (cytosol)
   Genes: WP_001179764.1 or BAE63_RS08550

15. Triokinase, EC 2.7.1.28
   ATP + D-Glyceraldehyde => ADP + Glyceraldehyde 3-phosphate + H+  (cytosol)
   Genes: WP_000706355.1 or WP_001299416.1 or BAE63_RS17530

16. alpha-D-mannosyl-3-phosphoglycerate phosphohydrolase
   2-(alpha-D-Mannosyl)-3-phosphoglycerate + H2O <=> H+ + 2(alpha-D-Mannosyl)-D-glycerate + phosphate  (cytosol)
   Genes: WP_000213425.1

17. ATP:erythritol 4-phosphotransferase
   ATP + Erythritol <=> ADP + D-Erythritol 4-phosphate  (cytosol)
   Genes: BAE63_RS08675 or WP_000136788.1

18. Fructose-2, 6-Bisphosphate 2-Phosphatase, EC 3.1.3.46
   beta-D-fructofuranose 2,6-bisphosphate(4-) + H2O => D-Fructose 6-phosphate + phosphate  (cytosol)
   Genes: BAE63_RS17370

19. L-fucose isomerase, EC 5.3.1.25
   L-fucose <=> L-fuculose  (cytosol)
   Genes: WP_000724173.1 or BAE63_RS01825

20. L-fuculokinase, EC 2.7.1.51
   ATP + L-fuculose => ADP + L-Fuculose 1-phosphate + H+  (cytosol)
   Genes: WP_000808376.1 or BAE63_RS01830

21. Fucokinase, EC 2.7.1.52
   ATP + L-fucose => ADP + L-Fucose 1-phosphate + H+  (cytosol)
   Genes: BAE63_RS24905 or WP_000091263.1

22. Hexokinase (D-Mannose:ATP), EC 2.7.1.1, 2.7.1.7
   ATP + D-Mannose => ADP + H+ + D-Mannose 6-phosphate  (cytosol)

23. Phosphomannomutase, EC 5.4.2.8
   D-Mannose 1-phosphate <=> D-Mannose 6-phosphate  (cytosol)
   Genes: BAE63_RS24295

24. Mannose-1-Phosphate Guanylyltransferase (GDP), EC 2.7.7.22
   GDP + H+ + D-Mannose 1-phosphate => GDP-alpha-D-mannose(2-) + phosphate  (cytosol)
   Genes: BAE63_RS24300 or BAE63_RS24300

25. GDP-D-Mannose Dehydratase, EC 4.2.1.47
   GDP-alpha-D-mannose(2-) => GDP-4-dehydro-6-deoxy-alpha-D-mannose(2-) + H2O  (cytosol)
   Genes: WP_000048190.1 or BAE63_RS24320

26. GDP-L-Fucose Synthase, EC 1.1.1.271
   GDP-4-dehydro-6-deoxy-alpha-D-mannose(2-) + H+ + NADPH => GDP-L-fucose(2-) + NADP+  (cytosol)
   Genes: BAE63_RS24315

27. Alpha-galactosidase (EC 3.2.1.22)
   H2O + mannotriose (beta-1,4) <=> D-Galactose + Melibiose  (cytosol)
   Genes: BAE63_RS11040

28. mannitol 1 phosphatase
   H2O + D-Mannitol 1-phosphate => D-Mannitol + phosphate  (cytosol)
   Genes: BAE63_RS20185

29. L-rhamnose isomerase, EC 5.3.1.14
   L-Rhamnose <=> L-Rhamnulose  (cytosol)
   Genes: (BAE63_RS08555 or WP_001325794.1) or (BAE63_RS08555 or WP_001325794.1)

30. rhamnulokinase, EC 2.7.1.5
   ATP + L-Rhamnulose => ADP + H+ + L-Rhamnulose 1-phosphate  (cytosol)
   Genes: BAE63_RS08560 or WP_000144117.1

31. salicylaldehyde:NAD+ oxidoreductase
   H2O + NAD+ + Salicylaldehyde <=> 2 H+ + NADH + Salicylic acid, o-Hydroxybenzoic acid  (cytosol)
   Genes: BAE63_RS05565 or WP_000799956.1 or WP_001289162.1

32. L-sorbose 1-phosphate reductase, EC 1.1.1.-
   NADPH + L-Sorbose 1-phosphate <=> NADP+ + D-Sorbitol 6-phosphate  (cytosol)
   Genes: WP_000853221.1

33. Xylitol:NADP+ oxidoreductase, EC 1.1.1.179
   NADP+ + xylitol <=> H+ + NADPH + aldehydo-D-xylose  (cytosol)
   Genes: WP_001058807.1

Subsystem: Fructose and mannose metabolism